One subsystem of 418136.12 (emmamglass/PATHGENN), a genome-scale metabolic model of Francisella tularensis subsp. tularensis WY96-3418: 11 reactions and 8 genes.
The model file names no subsystems; reactions are grouped by the subsystem or pathway that their identifiers have in BiGG, VMH, KEGG or MetaCyc, so a group may be only a fragment of its pathway.
Identifiers like ftw:FTW_0839 are KEGG genes, often of other species, which seem to stand in for this genome's matching genes.

- L-Glutamine + Chorismate <=> ADC + L-Glutamate in the cytosol. Aminodeoxychorismate Synthase (EC 2.6.1.85), encoded by ftw:FTW_0839 or fna:OOM_1502.
- Dihydropteroate + ATP + L-Glutamate => ADP + Phosphate + H+ + Dihydrofolate in the cytosol. 7,8-dihydrofolate synthetase (EC 6.3.2.12, 6.3.2.17), encoded by cwo:Cwoe_2653 or ftw:FTW_1705.
- ADC => ABEE + Pyruvate + H+ in the cytosol. Aminodeoxychorismate Lyase (EC 4.1.3.38), encoded by ftw:FTW_0839 or fna:OOM_1502.
- ABEE + 2-Amino-4-hydroxy-6-hydroxymethyl-7-8-dihydropteridinediphosphate => PPi + Dihydropteroate in the cytosol. (2-amino-4-hydroxy-7,8-dihydropteridin-6-yl)methyl-diphosphate:4-aminobenzoate 2-amino-4-hydroxydihydropteridine-6-methenyltransferase (EC 2.5.1.15), encoded by ftw:FTW_0836.
- ABEE + 6-hydroxymethyl dihydropterin <=> H2O + Dihydropteroate in the cytosol. 2-Amino-4-hydroxy-6-hydroxymethyl-7,8-dihydropteridine:4- (EC 2.5.1.15), encoded by ftw:FTW_0836.
- H2O + GTP => Formamidopyrimidine nucleoside triphosphate + H+ in the cytosol. Gtp 8,9-Hydrolase (EC 3.5.4.16), encoded by fva:FV113G1_34140 or ftw:FTW_0849.
- H2O + Formamidopyrimidine nucleoside triphosphate <=> 2,5-Diaminopyrimidine nucleoside triphosphate + Formate + H+ in the cytosol. Formamidopyrimidine Nucleoside Triphosphate Amidohydrolase (EC 3.5.4.16), encoded by fva:FV113G1_34140 or ftw:FTW_0849.
- 2,5-Diaminopyrimidine nucleoside triphosphate <=> 2,5-Diamino-6-(5'-triphosphoryl-3',4'-trihydroxy-2'-oxopentyl)- amino-4-oxopyrimidine in the cytosol. 2,5-Diaminopyrimidine Nucleoside Triphosphate Mutase (EC 3.5.4.16), encoded by fva:FV113G1_34140 or ftw:FTW_0849.
- 2,5-Diamino-6-(5'-triphosphoryl-3',4'-trihydroxy-2'-oxopentyl)- amino-4-oxopyrimidine => 7,8-Dihydroneopterin 3'-triphosphate + H2O in the cytosol. 2-Amino-4-Hydroxy-6-(Erythro-1,2,3-Trihydroxypropyl) Dihydropteridine Triphosphate Hydrolase (EC 3.5.4.16), encoded by fva:FV113G1_34140 or ftw:FTW_0849.
- Dihydroneopterin <=> Glycolaldehyde + 6-hydroxymethyl dihydropterin in the cytosol. Dihydroneopterin Aldolase (EC 4.1.2.25), encoded by ftu:FTT_0943c.
- 6-hydroxymethyl dihydropterin + ATP <=> 2-Amino-4-hydroxy-6-hydroxymethyl-7-8-dihydropteridinediphosphate + AMP + 2 H+ in the cytosol. 2-amino-4-hydroxy-6-hydroxymethyldihydropteridine diphosphokinase (EC 2.7.6.3), encoded by ftw:FTW_0836.

Subsystem: Folate biosynthesis